Biosynthesis of nucleotide sugars - Pukyongiella litopenaei
KEGG pathway thas01250
Organism: Pukyongiella litopenaei (Prokaryotes > Bacteria > Alphaproteobacteria > Pukyongiella)
Genes are placed on KEGG's reference pathway by orthology. The organism may not use every step.
Class: Pathway map

UDP-MurNAc biosynthesis, Fru-6P => UDP-MurNAc (module M00995, complete in this genome)
(1) D-Fructose 6-phosphate => D-Glucosamine 6-phosphate. L-Glutamine + D-Fructose 6-phosphate <=> L-Glutamate + D-Glucosamine 6-phosphate (R00768, EC 2.6.1.16). Catalysed by glutamine---fructose-6-phosphate transaminase (isomerizing): glmS (C6Y53_05545).
(2) D-Glucosamine 6-phosphate => alpha-D-Glucosamine 1-phosphate. alpha-D-Glucosamine 1-phosphate <=> D-Glucosamine 6-phosphate (R02060, EC 5.4.2.10). Catalysed by phosphoglucosamine mutase: C6Y53_14155.
(3) alpha-D-Glucosamine 1-phosphate => N-Acetyl-alpha-D-glucosamine 1-phosphate. Acetyl-CoA + alpha-D-Glucosamine 1-phosphate <=> CoA + N-Acetyl-alpha-D-glucosamine 1-phosphate (R05332, EC 2.3.1.157). Catalysed by bifunctional UDP-N-acetylglucosamine pyrophosphorylase / glucosamine-1-phosphate N-acetyltransferase: glmU (C6Y53_05540).
(4) N-Acetyl-alpha-D-glucosamine 1-phosphate => UDP-N-acetyl-alpha-D-glucosamine. UTP + N-Acetyl-alpha-D-glucosamine 1-phosphate <=> Diphosphate + UDP-N-acetyl-alpha-D-glucosamine (R00416, EC 2.7.7.23). Catalysed by bifunctional UDP-N-acetylglucosamine pyrophosphorylase / glucosamine-1-phosphate N-acetyltransferase: glmU.
(5) UDP-N-acetyl-alpha-D-glucosamine => UDP-N-acetyl-3-(1-carboxyvinyl)-D-glucosamine. Phosphoenolpyruvate + UDP-N-acetyl-alpha-D-glucosamine <=> UDP-N-acetyl-3-(1-carboxyvinyl)-D-glucosamine + Orthophosphate (R00660, EC 2.5.1.7). Catalysed by UDP-N-acetylglucosamine 1-carboxyvinyltransferase: murA (C6Y53_14510).
(6) UDP-N-acetyl-3-(1-carboxyvinyl)-D-glucosamine => UDP-N-acetylmuramate. UDP-N-acetylmuramate + NAD+ <=> UDP-N-acetyl-3-(1-carboxyvinyl)-D-glucosamine + NADH + H+ (R03191, EC 1.3.1.98). Catalysed by UDP-N-acetylmuramate dehydrogenase: murB (C6Y53_02730). Alternatively: UDP-N-acetylmuramate + NADP+ <=> UDP-N-acetyl-3-(1-carboxyvinyl)-D-glucosamine + NADPH + H+ (R03192, EC 1.3.1.98). Catalysed by UDP-N-acetylmuramate dehydrogenase: murB.

UDP-Glc biosynthesis, Glc => UDP-Glc (module M00549, complete in this genome)
(1) alpha-D-Glucose => alpha-D-Glucose 6-phosphate. ATP + alpha-D-Glucose <=> ADP + alpha-D-Glucose 6-phosphate (R01786, EC 2.7.1.2). Catalysed by glucokinase: C6Y53_15510.
(2) alpha-D-Glucose 6-phosphate => D-Glucose 1-phosphate. D-Glucose 1-phosphate <=> alpha-D-Glucose 6-phosphate (R00959, EC 5.4.2.2). Catalysed by phosphomannomutase / phosphoglucomutase: C6Y53_14165.
(3) D-Glucose 1-phosphate => UDP-glucose. UTP + D-Glucose 1-phosphate <=> Diphosphate + UDP-glucose (R00289, EC 2.7.7.9). Catalysed by UTP--glucose-1-phosphate uridylyltransferase: galU (C6Y53_09410).

GDP-L-Fuc biosynthesis, GDP-Man => GDP-L-Fuc (module M01016, complete in this genome)
(1) GDP-mannose => GDP-4-dehydro-6-deoxy-D-mannose. GDP-mannose <=> GDP-4-dehydro-6-deoxy-D-mannose + H2O (R00888, EC 4.2.1.47). Catalysed by GDPmannose 4,6-dehydratase: gmd (C6Y53_14785).
(2) GDP-4-dehydro-6-deoxy-D-mannose => GDP-L-fucose. GDP-L-fucose + NADP+ <=> GDP-4-dehydro-6-deoxy-D-mannose + NADPH + H+ (R05692, EC 1.1.1.271). Catalysed by GDP-L-fucose synthase: C6Y53_14780.

UDP-GlcA/GalA biosynthesis, UDP-Glc => UDP-GlcA => UDP-GalA (module M00999, complete in this genome)
(1) UDP-glucose => UDP-glucuronate. UDP-glucose + H2O + 2 NAD+ <=> UDP-glucuronate + 2 NADH + 2 H+ (R00286, EC 1.1.1.22). Catalysed by UDPglucose 6-dehydrogenase: C6Y53_13230.
(2) UDP-glucuronate <=> UDP-D-galacturonate (R01385, EC 5.1.3.6). Catalysed by UDP-glucuronate 4-epimerase: C6Y53_03545.

CMP-KDO biosynthesis, ribulose-5P => CMP-KDO (module M00063, partly present)
(1) D-Ribulose 5-phosphate => D-Arabinose 5-phosphate. D-Arabinose 5-phosphate <=> D-Ribulose 5-phosphate (R01530, EC 5.3.1.13). Catalysed by arabinose-5-phosphate isomerase: C6Y53_09355.
(2) D-Arabinose 5-phosphate => 3-Deoxy-D-manno-octulosonate 8-phosphate. 3-Deoxy-D-manno-octulosonate 8-phosphate + Orthophosphate <=> Phosphoenolpyruvate + D-Arabinose 5-phosphate + H2O (R03254, EC 2.5.1.55). Catalysed by 2-dehydro-3-deoxyphosphooctonate aldolase (KDO 8-P synthase): kdsA (C6Y53_14170).
(3) 3-Deoxy-D-manno-octulosonate 8-phosphate => 3-Deoxy-D-manno-octulosonate. Reaction R03350. No gene is listed for this step.
(4) 3-Deoxy-D-manno-octulosonate => CMP-3-deoxy-D-manno-octulosonate. CTP + 3-Deoxy-D-manno-octulosonate <=> Diphosphate + CMP-3-deoxy-D-manno-octulosonate (R03351, EC 2.7.7.38). Catalysed by 3-deoxy-manno-octulosonate cytidylyltransferase (CMP-KDO synthetase): C6Y53_09420.

UDP-MurNAc biosynthesis, anhMurNAc => UDP-MurNAc (module M00996, partly present)
(1) 1,6-Anhydro-N-acetyl-beta-muramate => N-Acetylmuramic acid 6-phosphate. ATP + 1,6-Anhydro-N-acetyl-beta-muramate + H2O <=> ADP + N-Acetylmuramic acid 6-phosphate (R12755, EC 2.7.1.170). Catalysed by anhydro-N-acetylmuramic acid kinase: C6Y53_18760.
(2) N-Acetylmuramic acid 6-phosphate => N-Acetylmuramate. Reaction R11785. No gene is listed for this step.
(3) N-Acetylmuramate => N-Acetylmuramic acid alpha-1-phosphate. N-Acetylmuramate + ATP <=> N-Acetylmuramic acid alpha-1-phosphate + ADP (R11024, EC 2.7.1.221). Catalysed by N-acetylmuramate 1-kinase: C6Y53_14420.
(4) N-Acetylmuramic acid alpha-1-phosphate => UDP-N-acetylmuramate. N-Acetylmuramic acid alpha-1-phosphate + UTP <=> UDP-N-acetylmuramate + Diphosphate (R11025, EC 2.7.7.99). Catalysed by N-acetyl-alpha-D-muramate 1-phosphate uridylyltransferase: C6Y53_14425.

Further reactions
- D-Mannose 6-phosphate <=> D-Mannose 1-phosphate (R01818, EC 5.4.2.8). Catalysed by phosphomannomutase / phosphoglucomutase: C6Y53_14165.
- UDP-glucose <=> UDP-alpha-D-galactose (R00291, EC 5.1.3.2). Catalysed by UDP-glucose 4-epimerase: C6Y53_00625, galE (C6Y53_09405).
- alpha-D-Glucose 6-phosphate <=> D-Fructose 6-phosphate (R13199, EC 5.3.1.9). Catalysed by glucose-6-phosphate isomerase: C6Y53_01195.
- UDP-glucose => UDP-6-sulfoquinovose. UDP-glucose + Sulfite <=> UDP-6-sulfoquinovose + H2O (R05775, EC 3.13.1.1). Catalysed by UDP-sulfoquinovose synthase: C6Y53_00135, C6Y53_08810.
- N-Acetyl-D-glucosamine => N-Acetyl-alpha-D-glucosamine 1-phosphate. N-Acetyl-D-glucosamine + ATP <=> N-Acetyl-alpha-D-glucosamine 1-phosphate + ADP (R08968, EC 2.7.1.162, 2.7.1.-). Catalysed by N-acetylmuramate 1-kinase: C6Y53_14420.
- D-Fructose => D-Fructose 6-phosphate. ATP + D-Fructose <=> ADP + D-Fructose 6-phosphate (R00760, EC 2.7.1.4). Catalysed by fructokinase: C6Y53_06850.

Modules complete in this genome
- UDP-Glc biosynthesis, Glc => UDP-Glc (M00549)
- UDP-GlcNAc biosynthesis, prokaryotes, Fru-6P => UDP-GlcNAc (M00909)
- UDP-MurNAc biosynthesis, Fru-6P => UDP-MurNAc (M00995)
- GDP-L-Fuc biosynthesis, GDP-Man => GDP-L-Fuc (M01016)
- UDP-GlcA/GalA biosynthesis, UDP-Glc => UDP-GlcA => UDP-GalA (M00999)
